Membrane Lipid Metabolism in Calothrix sp PCC 6303
Subsystem of EMBL GEMs Calothrix sp PCC 6303, a genome-scale metabolic model of Calothrix sp PCC 6303. It holds 23 reactions and 11 genes.
The model file names no subsystems; reactions are grouped by the subsystem or pathway that their identifiers have in BiGG, VMH, KEGG or MetaCyc, so a group may be only a fragment of its pathway.

- Acetyl-CoA + ATP + Bicarbonate -> ADP + H+ + Malonyl-CoA + Phosphate in the cytosol. Acetyl-CoA carboxylase (EC 6.4.1.2), encoded by WP_015198697.1 and WP_015199846.1 and WP_015199899.1 and WP_015200368.1.
- Acyl carrier protein + Malonyl-CoA <-> CoA + Malonyl-[acyl-carrier protein] in the cytosol. Malonyl-CoA-ACP transacylase (EC 2.3.1.86), encoded by WP_015200097.1.
- Acetyl-ACP + H+ + Malonyl-[acyl-carrier protein] -> Acyl carrier protein + Acetoacetyl-ACP + CO2 in the cytosol. Beta-ketoacyl-ACP synthase (EC 2.3.1.86), encoded by WP_015198934.1 or WP_015200096.1 or WP_015200503.1 or (WP_015198934.1 and WP_015200503.1).
- Acyl carrier protein + Acetyl-CoA <-> Acetyl-ACP + CoA in the cytosol. Acetyl-CoA ACP transacylase (EC 2.3.1.86), encoded by WP_015198934.1 or WP_015200117.1 or WP_015200503.1.
- Acetyl-CoA + H+ + Malonyl-[acyl-carrier protein] -> Acetoacetyl-ACP + CO2 + CoA in the cytosol. Beta-ketoacyl-ACP synthase (2) (EC 2.3.1.180), encoded by WP_015198934.1 or WP_015200117.1 or WP_015200503.1 or (WP_015198934.1 and WP_015200503.1).
- Dodecanoyl-ACP (n-C12:0ACP) + 2 H+ + Malonyl-[acyl-carrier protein] + NADPH -> (R)-3-Hydroxytetradecanoyl-[acyl-carrier protein] + Acyl carrier protein + CO2 + NADP+ in the cytosol. 3-hydroxy-myristoyl-ACP synthesis, encoded by WP_015198934.1 and WP_015199900.1 and WP_015200503.1.
- H+ + Malonyl-[acyl-carrier protein] -> Acetyl-ACP + CO2 in the cytosol. Malonyl-ACP decarboxylase (EC 4.1.1.87), encoded by WP_015198934.1 or WP_015200503.1.
- Butanoyl-CoA + FAD <-> Crotonoyl-CoA + FADH2 in the cytosol. Acyl-CoA dehydrogenase (butanoyl-CoA) (EC 1.3.99.3), no gene assigned.
- FAD + Stearoyl-CoA (n-C18:0CoA) <-> FADH2 + Trans-Octadec-2-enoyl-CoA in the cytosol. Acyl-CoA dehydrogenase (octadecanoyl-CoA), no gene assigned.
- Octadecenoyl-CoA (n-C18:1CoA) <-> Trans-Octadec-2-enoyl-CoA in the cytosol. 3-cis-2-trans-enoyl-CoA isomerase (EC 5.3.3.8), encoded by WP_015200408.1.
- Tetradecenoyl-CoA (n-C14:1CoA) <-> Trans-Tetradec-2-enoyl-CoA in the cytosol. 3-cis-2-trans-enoyl-CoA isomerase (EC 5.3.3.8), encoded by WP_015200408.1.
- (S)-3-Hydroxytetradecanoyl-CoA <-> H2O + Trans-Tetradec-2-enoyl-CoA in the cytosol. 3-hydroxyacyl-CoA dehydratase (3-hydroxytetradecanoyl-CoA) (EC 4.2.1.74), no gene assigned.
- (S)-3-Hydroxytetradecanoyl-CoA + NAD+ -> 3-Oxotetradecanoyl-CoA + H+ + NADH in the cytosol. 3-hydroxyacyl-CoA dehydrogenase (3-oxotetradecanoyl-CoA) (EC 1.1.1.35), encoded by WP_015200408.1.
- 3-Oxooctanoyl-CoA + H+ + NADH <-> (S)-3-Hydroxyoctanoyl-CoA + NAD+ in the cytosol. 3-hydroxyacyl-CoA dehydrogenase (3-oxooctanoyl-CoA) (EC 1.1.1.35), no gene assigned.
- (S)-3-Hydroxyoctanoyl-CoA + NAD+ -> 3-Oxooctanoyl-CoA + H+ + NADH in the cytosol. 3-hydroxyacyl-CoA dehydrogenase (3-oxooctanoyl-CoA) (EC 1.1.1.35), encoded by WP_015200408.1.
- 3-Oxodecanoyl-CoA + H+ + NADH <-> (S)-3-Hydroxydecanoyl-CoA + NAD+ in the cytosol. 3-hydroxyacyl-CoA dehydrogenase (3-oxodecanoyl-CoA) (EC 1.1.1.35), no gene assigned.
- (S)-3-Hydroxydecanoyl-CoA + NAD+ -> 3-Oxodecanoyl-CoA + H+ + NADH in the cytosol. 3-hydroxyacyl-CoA dehydrogenase (3-oxodecanoyl-CoA) (EC 1.1.1.35), encoded by WP_015200408.1.
- 3-Oxododecanoyl-CoA + H+ + NADH <-> (S)-3-Hydroxydodecanoyl-CoA + NAD+ in the cytosol. 3-hydroxyacyl-CoA dehydrogenase (3-oxododecanoyl-CoA) (EC 1.1.1.35), no gene assigned.
- (S)-3-Hydroxydodecanoyl-CoA + NAD+ -> 3-Oxododecanoyl-CoA + H+ + NADH in the cytosol. 3-hydroxyacyl-CoA dehydrogenase (3-oxododecanoyl-CoA) (EC 1.1.1.35), encoded by WP_015200408.1.
- 3-Oxohexadecanoyl-CoA + H+ + NADH <-> (S)-3-Hydroxyhexadecanoyl-CoA + NAD+ in the cytosol. 3-hydroxyacyl-CoA dehydrogenase (3-oxohexadecanoyl-CoA) (EC 1.1.1.35), no gene assigned.
- (S)-3-Hydroxyhexadecanoyl-CoA + NAD+ -> 3-Oxohexadecanoyl-CoA + H+ + NADH in the cytosol. 3-hydroxyacyl-CoA dehydrogenase (3-oxohexadecanoyl-CoA) (EC 1.1.1.35), encoded by WP_015200408.1.
- 3-Oxooctadecanoyl-CoA + H+ + NADH <-> (S)-3-Hydroxyoctadecanoyl-CoA + NAD+ in the cytosol. 3-hydroxyacyl-CoA dehydrogenase (3-oxooctadecanoyl-CoA), peroxisomal (EC 1.1.1.35), no gene assigned.
- (S)-3-Hydroxyoctadecanoyl-CoA + NAD+ -> 3-Oxooctadecanoyl-CoA + H+ + NADH in the cytosol. 3-hydroxyacyl-CoA dehydrogenase (3-oxooctadecanoyl-CoA) (EC 1.1.1.35), encoded by WP_015200408.1.